SRR9205961.asm1 (Gibbons-Lab/2021_microbiome_course_data): Murein Recycling
Organism: an organism or community that the file does not name
17 reactions and 9 genes.
The model file names no subsystems; reactions are grouped by the subsystem or pathway that their identifiers have in BiGG, VMH, KEGG or MetaCyc, so a group may be only a fragment of its pathway.

- L-alanine-L-glutamate + H2O => L-Alanine + L-Glutamate in the cytosol. L-alanyl-gamma-L-glutamate peptidase (EC 3.4.13.18), encoded by k141_65_44.
- H2O + Two disacharide linked murein units, tripeptide crosslinked tetrapeptide (A2pm->D-ala) (middle of chain) => Two linked disacharide tetrapeptide and tripeptide murein units (uncrosslinked, middle of chain) in the periplasm. Murein D,D-endopeptidase (murein3px4p) (periplasm), encoded by k141_30_63.
- Two linked disacharide tetrapeptide and tripeptide murein units (uncrosslinked, middle of chain) => N-Acetyl-D-glucosamine(anhydrous)N-Acetylmuramyl-tripeptide + N-Acetyl-D-glucosamine(anhydrous)N-Acetylmuramyl-tetrapeptide in the periplasm. Murein lytic transglycosylase (murein4p3p) (periplasm), encoded by k141_49_9.
- N-Acetyl-D-glucosamine(anhydrous)N-Acetylmuramyl-tripeptide + H2O => L-alanine-D-glutamate-meso-2,6-diaminoheptanedioate + N-Acetyl-D-glucosamine(anhydrous)N-Acetylmuramic acid in the periplasm. N-Acetyl-D-glucosamine(anhydrous)N-Acetylmuramyl-tripeptide amidase (periplasm), encoded by k141_59_38.
- N-Acetyl-D-glucosamine(anhydrous)N-Acetylmuramyl-tetrapeptide + H2O => L-alanine-D-glutamate-meso-2,6-diaminoheptanedioate-D-alanine + N-Acetyl-D-glucosamine(anhydrous)N-Acetylmuramic acid in the periplasm. N-Acetyl-D-glucosamine(anhydrous)N-Acetylmuramyl-tetrapeptide amidase (periplasm), encoded by k141_59_38.
- L-alanine-D-glutamate-meso-2,6-diaminoheptanedioate-D-alanine [periplasm] + ATP [cytosol] + H2O [cytosol] => L-alanine-D-glutamate-meso-2,6-diaminoheptanedioate-D-alanine [cytosol] + ADP [cytosol] + H+ [cytosol] + Phosphate [cytosol]. Tetrapeptide (LalaDgluMdapDala) transport via ABC system (periplasm), no gene assigned.
- L-alanine-D-glutamate-meso-2,6-diaminoheptanedioate-D-alanine + H2O => L-alanine-D-glutamate-meso-2,6-diaminoheptanedioate + D-Alanine in the cytosol. Tetrapeptide L,D-carboxypeptidase, encoded by k141_62_112.
- L-alanine-D-glutamate-meso-2,6-diaminoheptanedioate + ATP + UDP-N-acetylmuramate => ADP + H+ + Phosphate + UDP-N-acetylmuramoyl-L-alanyl-D-gamma-glutamyl-meso-2,6-diaminopimelate in the cytosol. UDP-N-acetylmuramate:L-alanyl-gamma-D-glutamyl-meso-diaminopimelate ligase, encoded by k141_61_213.
- L-alanine-D-glutamate-meso-2,6-diaminoheptanedioate-D-alanine + ATP + UDP-N-acetylmuramate => ADP + H+ + Phosphate + UDP-N-acetylmuramoyl-L-alanyl-D-gamma-glutamyl-meso-2,6-diaminopimelate-D-alanine in the cytosol. UDP-N-acetylmuramate:L-alanyl-gamma-D-glutamyl-meso-diaminopimelate-D-alanine ligase, encoded by k141_61_213.
- H2O + UDP-N-acetylmuramoyl-L-alanyl-D-gamma-glutamyl-meso-2,6-diaminopimelate-D-alanine => D-Alanine + UDP-N-acetylmuramoyl-L-alanyl-D-gamma-glutamyl-meso-2,6-diaminopimelate in the cytosol. UDP-N-acetylmuramoyl-L-alanyl-D-gamma-glutamyl-meso-2,6-diaminopimelate-D-alanine L,D-carboxypeptidase, encoded by k141_62_112.
- H2O + Two disacharide linked murein units, pentapeptide crosslinked tetrapeptide (A2pm->D-ala) (middle of chain) => Two linked disacharide pentapeptide and tetrapeptide murein units (uncrosslinked, middle of chain) in the periplasm. Murein D,D-endopeptidase (murein5px4p) (periplasm), encoded by k141_30_63.
- H2O + Three disacharide linked murein units (tetrapeptide crosslinked tetrapeptide (A2pm->D-ala) & tetrapeptide corsslinked tetrapeptide (A2pm->D-ala)) (middle of chain) => Three disacharide linked murein units (tetrapeptide crosslinked tetrapeptide (A2pm->D-ala), one uncrosslinked tetrapaptide) (middle of chain) in the periplasm. Murein D,D-endopeptidase (murein4px4px4p) (periplasm), encoded by k141_30_63.
- Three disacharide linked murein units (tetrapeptide crosslinked tetrapeptide (A2pm->D-ala), one uncrosslinked tetrapaptide) (middle of chain) => N-Acetyl-D-glucosamine(anhydrous)N-Acetylmuramyl-tetrapeptide + Two disacharide linked murein units, tetrapeptide corsslinked tetrapeptide (A2pm->D-ala) (middle of chain) in the periplasm. Murein lytic transglycosylase (murein4px4p4p) (periplasm), encoded by k141_49_9.
- H2O + Two disacharide linked murein units, tetrapeptide corsslinked tetrapeptide (A2pm->D-ala) (middle of chain) => Two linked disacharide tetrapeptide murein units (uncrosslinked, middle of chain) in the periplasm. Murein D,D-endopeptidase (murein4px4p) (periplasm), encoded by k141_30_63.
- Two linked disacharide tetrapeptide murein units (uncrosslinked, middle of chain) => 2 N-Acetyl-D-glucosamine(anhydrous)N-Acetylmuramyl-tetrapeptide in the periplasm. Murein lytic transglycosylase (murein4p4p) (periplasm), encoded by k141_49_9.
- H2O + Two disacharide linked murein units, tripeptide crosslinked tripeptide (A2pm->A2pm) (middle of chain) => Two linked disacharide tripeptide murein units (uncrosslinked, middle of chain) in the periplasm. Murein L,D-endopeptidase (murein3px3p) (periplasm), encoded by k141_37_91 or k141_42_47 or k141_55_166.
- Two linked disacharide tripeptide murein units (uncrosslinked, middle of chain) => 2 N-Acetyl-D-glucosamine(anhydrous)N-Acetylmuramyl-tripeptide in the periplasm. Murein lytic transglycosylase (murein3p3p) (periplasm), encoded by k141_49_9.

Genes: k141_62_112, k141_59_38, k141_65_44, k141_30_63, k141_37_91, k141_42_47, k141_55_166, k141_49_9, k141_61_213